One subsystem of AGORA 1.03 Fusobacterium nucleatum subsp. animalis 7_1, a genome-scale metabolic model of Fusobacterium nucleatum subsp. animalis 7_1: 7 reactions and 10 genes.

reaction | equation | compartment | EC | gene rule | PMID
4-amino-5-hydroxymethyl-2-methylpyrimidine synthetase | 5-amino-1-(5-phospho-D-ribosyl)imidazole + H2O -> 4-Amino-5-hydroxymethyl-2-methylpyrimidine + glycolaldehyde + 0.5 O2 + phosphate | cytosol | - | 457405.3.peg.2363 | -
hydroxymethylpyrimidine kinase (ATP) | 4-Amino-5-hydroxymethyl-2-methylpyrimidine + ATP -> 4-Amino-2-methyl-5-phosphomethylpyrimidine + ADP + H+ | cytosol | 2.7.1.49 | 457405.3.peg.2361 | -
phosphomethylpyrimidine kinase | 4-Amino-2-methyl-5-phosphomethylpyrimidine + ATP -> 2-Methyl-4-amino-5-hydroxymethylpyrimidine diphosphate + ADP | cytosol | 2.7.4.7 | 457405.3.peg.2361 | -
thiamine-phosphate diphosphorylase | 2-Methyl-4-amino-5-hydroxymethylpyrimidine diphosphate + 4-Methyl-5-(2-phosphoethyl)-thiazole + H+ -> Diphosphate + Thiamin monophosphate | cytosol | 2.5.1.3 | 457405.3.peg.2362 and 457405.3.peg.2368 | -
4-amino-2-methyl-5-phosphomethylpyrimidine synthetase | 5-amino-1-(5-phospho-D-ribosyl)imidazole + H2O + NAD+ -> 4-Amino-2-methyl-5-phosphomethylpyrimidine + 2 Formate + 3 H+ + NADH | cytosol | - | 457405.3.peg.2363 | -
thiazole phosphate synthesis | ATP + L-cysteine + 1-deoxy-D-xylulose 5-phosphate + L-tyrosine -> 4-Hydroxy-benzyl alcohol + 4-Methyl-5-(2-phosphoethyl)-thiazole + L-alanine + AMP + CO2 + H2O + H+ + Diphosphate | cytosol | - | 457405.3.peg.2335 and 457405.3.peg.2364 and 457405.3.peg.2365 and 457405.3.peg.2366 and 457405.3.peg.2367 | -
Thiamin Pyrophosphokinase (Ec 2.7.6.2) | ATP + Thiamin -> AMP + H+ + Thiamine diphosphate | cytosol | 2.7.6.2 | 457405.3.peg.461 | -

Genes: 457405.3.peg.2363, 457405.3.peg.2361, 457405.3.peg.2335, 457405.3.peg.2364, 457405.3.peg.2365, 457405.3.peg.2366, 457405.3.peg.2367, 457405.3.peg.461, 457405.3.peg.2362, 457405.3.peg.2368

Subsystem: Thiamine metabolism